agita_genomic (mishakula-group/Dechloromonas_agitata_GSM): (S)-reticuline biosynthesis I
Organism: an organism or community that the file does not name
12 reactions and 1 gene.

1. methionine aminotransferase, EC 2.6.1.1, 2.6.1.57, 2.6.1.5, 2.6.1.27
   L-Tyrosine-c0 + 4-methylthio 2-oxobutyrate-c0 <=> L-Methionine-c0 + p-hydroxyphenylpyruvate-c0  (cytosol)
   Genes: NZ_KI912532_1_2686672_2685488

2. L-tyrosine:2-oxoglutarate aminotransferase, EC 2.6.1.57
   2-Oxoglutarate-c0 + L-Tyrosine-c0 <=> L-Glutamate-c0 + p-hydroxyphenylpyruvate-c0  (cytosol)
   Genes: NZ_KI912532_1_2686672_2685488
   KEGG R00734; MetaNetX MNXR105000

3. L-Aspartate:2-oxoglutarate aminotransferase, EC 2.6.1.1, 2.6.1.57, 2.6.1.27
   2-Oxoglutarate-c0 + L-Aspartate-c0 <=> L-Glutamate-c0 + Oxaloacetate-c0  (cytosol)
   Genes: NZ_KI912532_1_2686672_2685488
   KEGG R00355; MetaNetX MNXR96079

4. L-Tryptophan:2-oxoglutarate aminotransferase, EC 2.6.1.1, 2.6.1.57, 2.6.1.27
   2-Oxoglutarate-c0 + L-Tryptophan-c0 <=> L-Glutamate-c0 + Indolepyruvate-c0  (cytosol)
   Genes: NZ_KI912532_1_2686672_2685488
   KEGG R00684; MetaNetX MNXR104947

5. L-Phenylalanine:2-oxoglutarate aminotransferase, EC 2.6.1.57
   2-Oxoglutarate-c0 + L-Phenylalanine-c0 <=> L-Glutamate-c0 + Phenylpyruvate-c0  (cytosol)
   Genes: NZ_KI912532_1_2686672_2685488
   MetaNetX MNXR102631

6. L-Cysteine:2-oxoglutarate aminotransferase, EC 2.6.1.1, 2.6.1.57, 2.6.1.27
   2-Oxoglutarate-c0 + L-Cysteine-c0 <=> L-Glutamate-c0 + Mercaptopyruvate-c0  (cytosol)
   Genes: NZ_KI912532_1_2686672_2685488
   KEGG R00895, R00896; MetaNetX MNXR96990

7. L-cysteate:2-oxoglutarate aminotransferase, EC 2.6.1.1, 2.6.1.57, 2.6.1.27
   2-Oxoglutarate-c0 + L-Cysteate-c0 <=> L-Glutamate-c0 + 3-Sulfopyruvate-c0  (cytosol)
   Genes: NZ_KI912532_1_2686672_2685488
   KEGG R02433; MetaNetX MNXR95161

8. 3-Sulfino-L-alanine:2-oxoglutarate aminotransferase, EC 2.6.1.1, 2.6.1.57, 2.6.1.27
   2-Oxoglutarate-c0 + 3-Sulfinoalanine-c0 <=> L-Glutamate-c0 + 3-Sulfinopyruvate  (cytosol)
   Genes: NZ_KI912532_1_2686672_2685488
   KEGG R02619; MetaNetX MNXR107620

9. 5-Hydroxy-L-tryptophan:2-oxoglutarate aminotransferase, EC 2.6.1.1, 2.6.1.57, 2.6.1.27
   2-Oxoglutarate-c0 + 5-Hydroxy-L-tryptophan <=> L-Glutamate-c0 + 5-Hydroxyindolepyruvate  (cytosol)
   Genes: NZ_KI912532_1_2686672_2685488
   MetaNetX MNXR107675

10. R07396, EC 2.6.1.57
   L-Glutamate-c0 + 4-methylthio 2-oxobutyrate-c0 <=> 2-Oxoglutarate-c0 + L-Methionine-c0  (cytosol)
   Genes: NZ_KI912532_1_2686672_2685488
   KEGG R07396; MetaNetX MNXR95923

11. L-erythro-4-Hydroxyglutamate:2-oxoglutarate aminotransferase, EC 2.6.1.1, 2.6.1.57, 2.6.1.27
   2-Oxoglutarate-c0 + L-erythro-4-Hydroxyglutamate-c0 <=> L-Glutamate-c0 + (2R)-2-hydroxy-4-oxopentanedioate  (cytosol)
   Genes: NZ_KI912532_1_2686672_2685488

12. L-arogenate:2-oxoglutarate aminotransferase, EC 2.6.1.57
   Oxaloacetate-c0 + Pretyrosine-c0 <=> L-Aspartate-c0 + Prephenate-c0  (cytosol)
   Genes: NZ_KI912532_1_2686672_2685488
   KEGG R01731; MetaNetX MNXR107146